One subsystem of 2702.503 (emmamglass/bacterialvaginosis_interactions), a genome-scale metabolic model of Gardnerella vaginalis: 12 reactions and 6 genes.
The model file names no subsystems; reactions are grouped by the subsystem or pathway that their identifiers have in BiGG, VMH, KEGG or MetaCyc, so a group may be only a fragment of its pathway.
The model names genes by KEGG entries, such as gva:HMPREF0424_1148. These are probably homologs, not this organism's own genes.

- D-Glucosamine phosphate <-> D-Glucosamine1-phosphate in the cytosol. Phosphoglucosamine Mutase (EC 5.4.2.10), encoded by gva:HMPREF0424_1148.
- Acetyl-CoA + D-Glucosamine1-phosphate -> CoA + H+ + N-Acetyl-D-glucosamine1-phosphate in the cytosol. Glucosamine-1-Phosphate N-Acetyltransferase (EC 2.3.1.157), encoded by gvh:HMPREF9231_0599.
- N-Acetyl-D-glucosamine1-phosphate + UTP <-> PPi + UDP-N-acetylglucosamine in the cytosol. Udp-N-Acetylglucosamine Diphosphorylase (EC 2.7.7.23), encoded by gvh:HMPREF9231_0599.
- UDP-N-acetylglucosamine + Phosphoenolpyruvate -> UDP-N-acetylglucosamine enolpyruvate + Phosphate in the cytosol. Phosphoenolpyruvate:Udp-N-Acetyl-D-Glucosamine 1-Carboxyvinyl-Transferase (EC 2.5.1.7), encoded by gva:HMPREF0424_0206.
- UDP-MurNAc + NADP <-> NADPH + H+ + UDP-N-acetylglucosamine enolpyruvate in the cytosol. UDP-N-acetylmuramate:NADP+ oxidoreductase (EC 1.1.1.158, 1.3.1.98), encoded by gva:HMPREF0424_0240.
- UDP-MurNAc + NAD <-> NADH + H+ + UDP-N-acetylglucosamine enolpyruvate in the cytosol. UDP-N-acetylmuramate:NADP+ oxidoreductase (EC 1.1.1.158, 1.3.1.98), encoded by gva:HMPREF0424_0240.
- UDP-N-acetylglucosamine <-> UDP-N-acetyl-D-mannosamine in the cytosol. UDP-N-acetyl-D-glucosamine 2-epimerase (EC 5.1.3.14), no gene assigned.
- N-Acetyl-D-mannosamine + UDP <-> UDP-N-acetyl-D-mannosamine + H2O in the cytosol. N-Acetyl-D-Mannosamine N-Acetylmannosaminohydrolase (EC 3.2.1.-, 5.1.3.14), no gene assigned.
- UDP-L-Ara4FN + H+ + Undecaprenylphosphate <-> Undecaprenyl phosphate alpha-L-Ara4FN + UDP in the cytosol. Udp-4-Deoxy-4-Formamido-L-Arabinose:Undecaprenyl-Phosphate 4-Deoxy-4-Formamido-L-Arabinosyltransferase (EC 2.4.2.-, 2.7.8.30), encoded by pdq:CL55_00014920.
- Chitobiose + H2O <-> 2 N-Acetyl-beta-D-glucosamine in the cytosol. chitobiose N-acetylglucosaminohydrolase (EC 3.2.1.52), encoded by rim:ROI_35740.
- N-Acetyl-D-glucosamine <-> N-Acetyl-D-mannosamine in the cytosol. N-Acetyl-D-Glucosamine 2-Epimerase (EC 2.7.1.59, 5.1.3.8), no gene assigned.
- N-Acetylmuramate + Protein N-pros-phosphohistidine <-> Protein histidine + MurNAc 6-phosphate in the cytosol. Protein-N(pai)-phosphohistidine:sugar N(pai)-phosphotransferase (EC 2.7.1.69), no gene assigned.

Genes: gva:HMPREF0424_1148, pdq:CL55_00014920, rim:ROI_35740, gva:HMPREF0424_0206, gvh:HMPREF9231_0599, gva:HMPREF0424_0240

Subsystem: Amino sugar and nucleotide sugar metabolism